De Novo Triacylglycerol Biosynthesis TG(21:0/13:0/18:0) (SMP0026310, PW027185)

Organism: Homo sapiens
Category: Metabolic

Description
A triglyceride (TG, triacylglycerol, TAG, or triacylglyceride) is an ester derived from glycerol and three fatty acids. Triglycerides are the main constituents of body fat in humans and other animals, as well as vegetable fat. They are also present in the blood to enable the bidirectional transference of adipose fat and blood glucose from the liver, and are a major component of human skin oils. (Wikipedia) De novo biosynthesis of triglycerides is also known as the phosphatidic acid pathway, and it is mainly associated with the liver and adipose tissue. All membrane-localized enzymes are coloured dark green in the image. First, dihydroxyacetone phosphate (or glycerone phosphate) from glycolysis is used by the cytosolic enzyme glycerol-3-phosphate dehydrogenase [NAD(+)] to synthesize sn-glycerol 3-phosphate. Second, the mitochondrial outer membrane enzyme glycerol-3-phosphate acyltransferase esterifies an acyl-group to the sn-1 position of sn-glycerol 3-phosphate to form 1-acyl-sn-glycerol 3-phosphate (lysophosphatidic acid or LPA). The next three steps are localized to the endoplasmic reticulum membrane. The enzyme 1-acyl-sn-glycerol-3-phosphate acyltransferase converts LPA into phosphatidic acid (1,2-diacyl-sn-glycerol 3-phosphate) by esterifying an acyl-group to the sn-2 position of the glycerol backbone. Next, magnesium-dependent phosphatidate phosphatase catalyzes the conversion of phosphatidic acid into diacylglycerol. Last, the enzyme diacylglycerol O-acyltransferase synthesizes triacylglycerol from diacylglycerol and a fatty acyl-CoA.

Steps
1. NADH + Dihydroxyacetone phosphate + Hydrogen Ion => NAD + Glycerol 3-phosphate; catalyst: Glycerol-3-phosphate dehydrogenase [NAD(+)], cytoplasmic (GPD1)
2. Heneicosanoyl-CoA + Glycerol 3-phosphate => Coenzyme A + LPA(21:0/0:0); catalyst: Glycerol-3-phosphate acyltransferase 1, mitochondrial (GPAM)
3. LPA(21:0/0:0) + Tridecanoyl-CoA => Coenzyme A + PA(21:0/13:0); catalyst: 1-acyl-sn-glycerol-3-phosphate acyltransferase alpha (AGPAT1)
4. Water + PA(21:0/13:0) => Phosphate + DG(21:0/13:0/0:0); catalyst: Phosphatidate phosphatase LPIN1 (LPIN1)
5. Stearoyl-CoA + DG(21:0/13:0/0:0) => Coenzyme A + TG(21:0/13:0/18:0); catalyst: Diacylglycerol O-acyltransferase 1 (DGAT1)

Linked pathways
Glycolysis via Dihydroxyacetone phosphate

Proteins
Glycerol-3-phosphate acyltransferase 1, mitochondrial (GPAM, Q9HCL2); Glycerol-3-phosphate dehydrogenase [NAD(+)], cytoplasmic (GPD1, P21695); 1-acyl-sn-glycerol-3-phosphate acyltransferase alpha (AGPAT1, Q99943); Diacylglycerol O-acyltransferase 1 (DGAT1, O75907); Phosphatidate phosphatase LPIN1 (LPIN1, Q14693)

Metabolites
Coenzyme A; DG(21:0/13:0/0:0); Dihydroxyacetone phosphate; Glycerol 3-phosphate; Heneicosanoyl-CoA; Hydrogen Ion; LPA(21:0/0:0); NAD; NADH; PA(21:0/13:0); Phosphate; Stearoyl-CoA; TG(21:0/13:0/18:0); Tridecanoyl-CoA; Water

References
PMID 18238778, PMID 21873652, PMID 16214399, PMID 8944226, PMID 24549054, PMID 7772607, PMID 14702039, PMID 17974005